Cardiolipin Biosynthesis CL(a-13:0/19:0/i-24:0/i-24:0) (SMP0710115)

Organism: Rattus norvegicus
Category: Metabolite Pathway / Metabolic
Propagated by homology from SMP0245431

Description
Cardiolipin (CL) is an important component of the inner mitochondrial membrane where it constitutes about 20% of the total lipid composition. It is essential for the optimal function of numerous enzymes that are involved in mitochondrial energy metabolism (Wikipedia). Cardiolipin biosynthesis occurs mainly in the mitochondria, but there also exists an alternative synthesis route for CDP-diacylglycerol that takes place in the endoplasmic reticulum. This second route may supplement this pathway. All membrane-localized enzymes are coloured dark green in the image. First, dihydroxyacetone phosphate (or glycerone phosphate) from glycolysis is used by the cytosolic enzyme glycerol-3-phosphate dehydrogenase [NAD(+)] to synthesize sn-glycerol 3-phosphate. Second, the mitochondrial outer membrane enzyme glycerol-3-phosphate acyltransferase esterifies an acyl-group to the sn-1 position of sn-glycerol 3-phosphate to form 1-acyl-sn-glycerol 3-phosphate (lysophosphatidic acid or LPA). Third, the enzyme 1-acyl-sn-glycerol-3-phosphate acyltransferase converts LPA into phosphatidic acid (PA or 1,2-diacyl-sn-glycerol 3-phosphate) by esterifying an acyl-group to the sn-2 position of the glycerol backbone. PA is then transferred to the inner mitochondrial membrane to continue cardiolipin synthesis. Fourth, magnesium-dependent phosphatidate cytidylyltransferase catalyzes the conversion of PA into CDP-diacylglycerol. Fifth, CDP-diacylglycerol--glycerol-3-phosphate 3-phosphatidyltransferase synthesizes phosphatidylglycerophosphate (PGP). Sixth, phosphatidylglycerophosphatase and protein-tyrosine phosphatase dephosphorylates PGP to form phosphatidylglycerol (PG). Last, cardiolipin synthase catalyzes the synthesis of cardiolipin by transferring a phosphatidyl group from a second CDP-diacylglycerol to PG. It requires a divalent metal cation cofactor.

References
PMID 15057822, PMID 22673903, PMID 15489334, PMID 15632090